peptidoglycan recycling I in an organism or community that the file does not name
Subsystem of bin_022 (David-Lee86/min-com-choc), a genome-scale metabolic model of an organism or community that the file does not name. It holds 12 reactions and 18 genes.

reaction | equation | compartment | EC | gene rule | PMID
N-acetylmuramic acid L-alanine amidase | GlcNAc-1,6-anhMurNAc-L-Ala-γ-D-Glu-DAP-D-Ala + H2O → N-acetyl-β-D-glucosamine-1,6-anhydro-N-acetyl-β-D-muramate + L-alanyl-γ-D-glutamyl-meso-2,6-diaminopimeloyl-D-alanine | cytosol | - | - | -
RXN0-5226 | N-acetyl-β-D-glucosamine-1,6-anhydro-N-acetyl-β-D-muramate + H2O → N-acetyl-β-D-glucosamine + 1,6-anhydro-N-acetyl-β-muramate | cytosol | - | (bin_022_contig9_3552_5672_-) or (bin_022_contig48_30694_32661_-) | -
ATP:1,6-anhydro-N-acetyl-beta-muramate 6-phosphotransferase | 1,6-anhydro-N-acetyl-β-muramate + ATP + H2O → H+ + N-acetyl-D-muramate 6-phosphate + ADP | cytosol | - | (bin_022_contig118_32100_32468_-) or (bin_022_contig39_7902_8366_-) or (bin_022_contig39_7285_7881_-) or (bin_022_contig6_34171_35247_-) or (bin_022_contig118_32617_33210_-) | -
MurNAc-6-P etherase | N-acetyl-D-muramate 6-phosphate + H2O ⇌ N-acetyl-D-glucosamine 6-phosphate + (R)-lactate | cytosol | - | (bin_022_contig118_33216_33878_-) or (bin_022_contig39_8723_9100_-) or (bin_022_contig6_36045_36968_-) | -
N-Acetyl-D-glucosamine-6-phosphate amidohydrolase | N-acetyl-D-glucosamine 6-phosphate + H2O → D-glucosamine 6-phosphate + acetate | cytosol | - | (bin_022_contig6_41241_42500_+) or (bin_022_contig17_10208_11044_-) or (bin_022_contig39_11917_12114_+) | -
D-Glucosamine 1-phosphate 1,6-phosphomutase | D-glucosamine 6-phosphate ⇌ α-D-glucosamine 1-phosphate | cytosol | - | (bin_022_contig31_16637_16972_+) or (bin_022_contig31_17043_17996_+) | -
Acetyl-CoA:D-glucosamine-1-phosphate N-acetyltransferase | acetyl-CoA + α-D-glucosamine 1-phosphate → N-acetyl-α-D-glucosamine 1-phosphate + coenzyme A + H+ | cytosol | - | bin_022_contig111_66131_67405_+ | -
UTP:N-acetyl-alpha-D-glucosamine-1-phosphate uridylyltransferase | UTP + N-acetyl-α-D-glucosamine 1-phosphate + H+ → UDP-N-acetyl-α-D-glucosamine + diphosphate | cytosol | - | bin_022_contig111_66131_67405_+ | -
Phosphoenolpyruvate:UDP-N-acetyl-D-glucosamine | UDP-N-acetyl-α-D-glucosamine + phosphoenolpyruvate → UDP-N-acetyl-α-D-glucosamine-enolpyruvate + phosphate | cytosol | - | bin_022_contig118_4369_5625_- | -
UDP-N-acetylmuramate:NADP+ oxidoreductase | H+ + NADPH + UDP-N-acetyl-α-D-glucosamine-enolpyruvate → NADP+ + UDP-N-acetyl-α-D-muramate | cytosol | - | bin_022_contig61_58070_59602_+ | -
RXN0-2361 | UDP-N-acetyl-α-D-muramate + L-alanyl-γ-D-glutamyl-meso-diaminopimelate + ATP → H+ + UDP-N-acetyl-α-D-muramoyl-L-alanyl-γ-D-glutamyl-meso-2,6-diaminopimelate + ADP + phosphate | cytosol | - | - | -
L-lysyl-D-alanine carboxypeptidase | L-alanyl-γ-D-glutamyl-meso-2,6-diaminopimeloyl-D-alanine + H2O → L-alanyl-γ-D-glutamyl-meso-diaminopimelate + D-alanine | cytosol | - | - | -